One subsystem of AGORA2 Bacillus cereus IS195, a genome-scale metabolic model of Bacillus cereus IS195, version 2.01: 38 reactions and 25 genes.

1. S-Adenosyl-L-methionine:Anhalonidine O-methyltransferase
   Anhalonidine + S-Adenosyl-L-methionine ⇌ S-Adenosyl-L-homocysteine + Anhalonine + H+  (cytosol)
   Genes: IGQ_RS24885 or WP_000428846.1

2. S-adenosyl-L-methionine:aklanonate O-methyltransferase
   Aklanonic acid + S-Adenosyl-L-methionine ⇌ S-Adenosyl-L-homocysteine + Aklanonic acid methyl ester  (cytosol)
   Genes: IGQ_RS24885 or WP_000428846.1

3. S-Adenosyl-L-methionine:zymosterol C-methyltransferase
   S-Adenosyl-L-methionine + zymosterol ⇌ S-Adenosyl-L-homocysteine + Fecosterol + H+  (cytosol)
   Genes: IGQ_RS19785 or WP_000679600.1

4. S-Adenosyl-L-methionine: Cycloartenol Methyltransferase
   S-Adenosyl-L-methionine + Cycloartenol ⇌ 24-Methylenecycloartanol + S-Adenosyl-L-homocysteine + H+  (cytosol)
   Genes: WP_000679600.1 or IGQ_RS19785

5. S-Adenosyl-L-methionine:D-cathine N-methyltransferase
   S-Adenosyl-L-methionine + Cathine ⇌ S-Adenosyl-L-homocysteine + H+ + (+)-Pseudoephedrine  (cytosol)
   Genes: IGQ_RS24885 or WP_000428846.1

6. S-adenosyl-L-methionine:4-demethylpremithramycinone O-methyltransferase
   4-Demethylpremithramycinone + S-Adenosyl-L-methionine ⇌ S-Adenosyl-L-homocysteine + H+ + Premithramycinone  (cytosol)
   Genes: IGQ_RS24885 or WP_000428846.1

7. S-adenosyl-L-methionine:demethylspheroidene O-methyltransferase
   S-Adenosyl-L-methionine + Hydroxyspirilloxanthin ⇌ S-Adenosyl-L-homocysteine + H+ + Spirilloxanthin  (cytosol)
   Genes: IGQ_RS24885 or WP_000428846.1

8. S-adenosyl-L-methionine:demethylspheroidene O-methyltransferase
   3,4-Dehydrorhodopin + S-Adenosyl-L-methionine ⇌ S-Adenosyl-L-homocysteine + Anhydrorhodovibrin + H+  (cytosol)
   Genes: IGQ_RS24885 or WP_000428846.1

9. S-adenosyl-L-methionine:demethylspheroidene O-methyltransferase
   S-Adenosyl-L-methionine + Demethylspheroidene ⇌ S-Adenosyl-L-homocysteine + H+ + Spheroidene  (cytosol)
   Genes: IGQ_RS24885 or WP_000428846.1

10. S-adenosyl-L-methionine:demethylspheroidene O-methyltransferase
   3,4-Dihydrorhodovibrin + S-Adenosyl-L-methionine ⇌ S-Adenosyl-L-homocysteine + H+ + 3,4,3,4-Tetrahydrospirilloxanthin  (cytosol)
   Genes: IGQ_RS24885 or WP_000428846.1

11. S-adenosyl-L-methionine:demethylspheroidene O-methyltransferase
   S-Adenosyl-L-methionine + Rhodopin ⇌ 3,4-Dihydroanhydrorhodovibrin + S-Adenosyl-L-homocysteine + H+  (cytosol)
   Genes: WP_000428846.1 or IGQ_RS24885

12. S-Adenosyl-L-methionine: Floramultine O-methyltransferase
   S-Adenosyl-L-methionine + Floramultine ⇌ S-Adenosyl-L-homocysteine + H+ + Kreysigine  (cytosol)
   Genes: WP_000428846.1 or IGQ_RS24885

13. S-Adenosyl-L-methionine: 2-Hexaprenyl-6-methoxy-1,4-benzoquinone methyltransferase
   2-Hexaprenyl-6-methoxy-1,4-benzoquinone + S-Adenosyl-L-methionine ⇌ 2-Hexaprenyl-3-methyl-6-methoxy-1,4-benzoquinone + S-Adenosyl-L-homocysteine + H+  (cytosol)
   Genes: IGQ_RS24885 or WP_000428846.1

14. S-Adenosyl-L-methionine: 2-Hexaprenyl-6-hydroxyphenol methyltransferase
   2-Hexaprenyl-6-hydroxyphenol + S-Adenosyl-L-methionine ⇌ 2-Hexaprenyl-6-methoxyphenol + S-Adenosyl-L-homocysteine + H+  (cytosol)
   Genes: IGQ_RS24885 or WP_000428846.1

15. S-Adenosyl-L-methionine:Isoandrocymbine O-methyltransferase
   S-Adenosyl-L-methionine + Isoandrocymbine ⇌ S-Adenosyl-L-homocysteine + H+ + O-Methylandrocymbine  (cytosol)
   Genes: WP_000428846.1 or IGQ_RS24885

16. S-adenosyl-L-methionine:juvenile hormone III acid O-methyltransferase
   S-Adenosyl-L-methionine + Juvenile hormone III acid ⇌ S-Adenosyl-L-homocysteine + Juvenile hormone III  (cytosol)
   Genes: WP_000428846.1 or IGQ_RS24885

17. S-adenosyl-L-methionine:2-methyl-6-phytyl-1,4-benzoquinol C3-methyltransferase
   2-Methyl-6-phytylquinol + S-Adenosyl-L-methionine ⇌ 2,3-Dimethyl-5-phytylquinol + S-Adenosyl-L-homocysteine + H+  (cytosol)
   Genes: IGQ_RS24885 or WP_000428846.1

18. S-adenosyl-L-methionine:16-methoxy-2,3-dihydro-3-hydroxytabersonine N-methyltransferase
   16-Methoxy-2,3-dihydro-3-hydroxytabersonine + S-Adenosyl-L-methionine ⇌ S-Adenosyl-L-homocysteine + Deacetoxyvindoline + H+  (cytosol)
   Genes: WP_000853115.1 or IGQ_RS23235

19. S-Adenosyl-L-methionine:norephedrine N-methyltransferase
   S-Adenosyl-L-methionine + Norephedrine ⇌ S-Adenosyl-L-homocysteine + Ephedrine + H+  (cytosol)
   Genes: WP_000428846.1 or IGQ_RS24885

20. S-adenosyl-L-methionine:nogalonic-acid O-methyltransferase
   S-Adenosyl-L-methionine + Nogalonic acid ⇌ S-Adenosyl-L-homocysteine + Nogalonic acid methyl ester  (cytosol)
   Genes: WP_000428846.1 or IGQ_RS24885

21. S-Adenosyl-L-methionine:5,7,4-trihydroxyflavone 4-O-methyltransferase
   S-Adenosyl-L-methionine + Apigenin ⇌ Acacetin + S-Adenosyl-L-homocysteine + H+  (cytosol)
   Genes: IGQ_RS09395 or IGQ_RS14460

22. 2,7-dihydroxy-4-methoxyisoflavanone hydro-lyase
   2,7-Dihydroxy-4-methoxyisoflavanone ⇌ Formononetin + H2O  (cytosol)
   Genes: WP_000811326.1

23. Deoxylimonate A-ring-lactonohydrolase
   Deoxylimonate + H2O ⇌ Deoxylimononic acid D-ring-lactone + H+  (cytosol)
   Genes: IGQ_RS21945 or IGQ_RS04130

24. Gamma-Coniceine reductase
   gamma-Coniceine + NADPH ⇌ Coniine + NADP+  (cytosol)
   Genes: WP_000259550.1

25. hydroxycinnamoyl-CoA:anthocyanidin 3,5-diglucoside 5-O-glucoside-6-O-hydroxycinnamoyltransferase
   Caffeoyl-CoA + Pelargonidin 3,5-di-beta-D-glucoside ⇌ CoA + H+ + Pelargonidin 3-glucoside 5-caffeoylglucoside  (cytosol)
   Genes: IGQ_RS29770

26. hydroxycinnamoyl-CoA:anthocyanidin 3,5-diglucoside 5-O-glucoside-6-O-hydroxycinnamoyltransferase
   Caffeoyl-CoA + Delphinidin 3,5-diglucoside ⇌ CoA + Delphinidin 3-glucoside 5-caffoyl-glucoside + H+  (cytosol)
   Genes: IGQ_RS29770

27. hydroxycinnamoyl-CoA:anthocyanidin 3,5-diglucoside 5-O-glucoside-6-O-hydroxycinnamoyltransferase
   4-coumaroyl-CoA(4-) + Pelargonidin 3,5-di-beta-D-glucoside ⇌ Pelargonidin 3-O-beta-D-glucoside 5-O-(6-coumaroyl-beta-D-glucoside) + CoA  (cytosol)
   Genes: IGQ_RS29770

28. hydroxycinnamoyl-CoA:anthocyanidin 3,5-diglucoside 5-O-glucoside-6-O-hydroxycinnamoyltransferase
   4-coumaroyl-CoA(4-) + Delphinidin 3,5-diglucoside ⇌ Delphinidin 3-O-beta-D-glucoside 5-O-(6-coumaroyl-beta-D-glucoside) + CoA  (cytosol)
   Genes: IGQ_RS29770

29. hydroxycinnamoyl-CoA:anthocyanidin 3,5-diglucoside 5-O-glucoside-6-O-hydroxycinnamoyltransferase
   Caffeoyl-CoA + Cyanin ⇌ Cyanidin 3-glucoside 5-caffeoylglucoside + CoA + H+  (cytosol)
   Genes: IGQ_RS29770

30. hydroxycinnamoyl-CoA:anthocyanidin 3,5-diglucoside 5-O-glucoside-6-O-hydroxycinnamoyltransferase
   4-coumaroyl-CoA(4-) + Cyanin ⇌ Cyanidin 3-O-beta-D-glucoside 5-O-(6-coumaroyl-beta-D-glucoside) + CoA  (cytosol)
   Genes: IGQ_RS29770

31. 2-hydroxy-2,3-dihydrogenistein hydro-lyase (genistein-forming)
   2-Hydroxy-2,3-dihydrogenistein ⇌ Genistein + H2O  (cytosol)
   Genes: WP_000811326.1

32. Kievitone-hydrate hydro-lyase
   Kievitone hydrate ⇌ H2O + Kievitone  (cytosol)
   Genes: IGQ_RS13465

33. (R)-mandelate:NAD+ 2-oxidoreductase
   NAD+ + (R)-Mandelate ⇌ Benzoylformate + H+ + NADH  (cytosol)
   Genes: IGQ_RS18835 or WP_000414848.1 or IGQ_RS12445 or WP_001290627.1

34. (R)-(+)-Citronellal:NAD+ Oxidoreductase
   H2O + NAD+ + (R)-(+)-Citronellal ⇌ Citronellate + 2 H+ + NADH  (cytosol)
   Genes: WP_001290627.1 or WP_000414848.1 or IGQ_RS18835 or IGQ_RS12445

35. (S)-(-)-Citronellal:NAD+ Oxidoreductase
   H2O + NAD+ + (S)-3,7-Dimethyloct-6-enal ⇌ Citronellate + 2 H+ + NADH  (cytosol)
   Genes: WP_001290627.1 or IGQ_RS18835 or WP_000414848.1 or IGQ_RS12445

36. 2,7,4-trihydroxyisoflavanone hydro-lyase (daidzein-forming)
   2,7,4-Trihydroxyisoflavanone ⇌ Daidzein + H2O  (cytosol)
   Genes: WP_000811326.1

37. violaxanthin-neoxanthin isomerase (epoxide-opening)
   Violaxanthin ⇌ Neoxanthin  (cytosol)
   Genes: WP_000957215.1 or WP_000208290.1 or IGQ_RS18570 or WP_000797122.1 or WP_000721035.1 or WP_001166461.1 or WP_001998138.1

38. violaxanthin-neoxanthin isomerase (epoxide-opening)
   9-cis-Neoxanthin ⇌ 9-cis-Violaxanthin  (cytosol)
   Genes: WP_001998138.1 or WP_001166461.1 or WP_000721035.1 or WP_000797122.1 or WP_000208290.1 or IGQ_RS18570 or WP_000957215.1

Genes: IGQ_RS24885, WP_000428846.1, IGQ_RS19785, WP_000679600.1, WP_000811326.1, IGQ_RS21945, IGQ_RS04130, WP_000259550.1, IGQ_RS29770, IGQ_RS13465, WP_000853115.1, IGQ_RS23235, IGQ_RS18835, WP_000414848.1, IGQ_RS12445, WP_001290627.1, IGQ_RS09395, IGQ_RS14460, WP_000957215.1, WP_000208290.1, IGQ_RS18570, WP_000797122.1, WP_000721035.1, WP_001166461.1, WP_001998138.1

Subsystem: Flavonoid, isoflavonoid, and polyphenol metabolism